De Novo Triacylglycerol Biosynthesis TG(a-25:0/i-16:0/15:0) (SMP0039378, PW040282)

Organism: Homo sapiens
Category: Metabolic

Summary
A triglyceride (TG, triacylglycerol, TAG, or triacylglyceride) is an ester derived from glycerol and three fatty acids. Triglycerides are the main constituents of body fat in humans and other animals, as well as vegetable fat. They are also present in the blood to enable the bidirectional transference of adipose fat and blood glucose from the liver, and are a major component of human skin oils. (Wikipedia) De novo biosynthesis of triglycerides is also known as the phosphatidic acid pathway, and it is mainly associated with the liver and adipose tissue. All membrane-localized enzymes are coloured dark green in the image. First, dihydroxyacetone phosphate (or glycerone phosphate) from glycolysis is used by the cytosolic enzyme glycerol-3-phosphate dehydrogenase [NAD(+)] to synthesize sn-glycerol 3-phosphate. Second, the mitochondrial outer membrane enzyme glycerol-3-phosphate acyltransferase esterifies an acyl-group to the sn-1 position of sn-glycerol 3-phosphate to form 1-acyl-sn-glycerol 3-phosphate (lysophosphatidic acid or LPA). The next three steps are localized to the endoplasmic reticulum membrane. The enzyme 1-acyl-sn-glycerol-3-phosphate acyltransferase converts LPA into phosphatidic acid (1,2-diacyl-sn-glycerol 3-phosphate) by esterifying an acyl-group to the sn-2 position of the glycerol backbone. Next, magnesium-dependent phosphatidate phosphatase catalyzes the conversion of phosphatidic acid into diacylglycerol. Last, the enzyme diacylglycerol O-acyltransferase synthesizes triacylglycerol from diacylglycerol and a fatty acyl-CoA.

Reactions and transport
1. NADH + Dihydroxyacetone phosphate + Hydrogen Ion => NAD + Glycerol 3-phosphate; catalyst: Glycerol-3-phosphate dehydrogenase [NAD(+)], cytoplasmic (GPD1)
2. Anteisopentacosanoyl-CoA + Glycerol 3-phosphate => Coenzyme A + LPA(a-25:0/0:0); catalyst: Glycerol-3-phosphate acyltransferase 1, mitochondrial (GPAM)
3. LPA(a-25:0/0:0) + Isohexadecanoyl-CoA => Coenzyme A + PA(a-25:0/i-16:0); catalyst: 1-acyl-sn-glycerol-3-phosphate acyltransferase alpha (AGPAT1)
4. Water + PA(a-25:0/i-16:0) => Phosphate + DG(a-25:0/i-16:0/0:0); catalyst: Phosphatidate phosphatase LPIN1 (LPIN1)
5. Pentadecanoyl-CoA + DG(a-25:0/i-16:0/0:0) => TG(a-25:0/i-16:0/15:0) + Coenzyme A; catalyst: Diacylglycerol O-acyltransferase 1 (DGAT1)

Linked pathways
Glycolysis via Dihydroxyacetone phosphate

Proteins
Glycerol-3-phosphate acyltransferase 1, mitochondrial (GPAM, Q9HCL2); Glycerol-3-phosphate dehydrogenase [NAD(+)], cytoplasmic (GPD1, P21695); 1-acyl-sn-glycerol-3-phosphate acyltransferase alpha (AGPAT1, Q99943); Diacylglycerol O-acyltransferase 1 (DGAT1, O75907); Phosphatidate phosphatase LPIN1 (LPIN1, Q14693)

Metabolites
Anteisopentacosanoyl-CoA; Coenzyme A; DG(a-25:0/i-16:0/0:0); Dihydroxyacetone phosphate; Glycerol 3-phosphate; Hydrogen Ion; Isohexadecanoyl-CoA; LPA(a-25:0/0:0); NAD; NADH; PA(a-25:0/i-16:0); Pentadecanoyl-CoA; Phosphate; TG(a-25:0/i-16:0/15:0); Water

References
PMID 18238778, PMID 21873652, PMID 16214399, PMID 8944226, PMID 24549054, PMID 7772607, PMID 14702039, PMID 17974005